One subsystem of AGORA2 Lachnoclostridium nov ERR1022305, a genome-scale metabolic model of Lachnoclostridium nov ERR1022305, version 2.01: 123 reactions and 100 genes (part 2 of 2).
Reactions are grouped by the subsystem they have in other AGORA2 strains.

63. Glycyl-L-proline transport via ABC system
   ATP [cytoplasm] + Glycylproline [extracellular] + Water [cytoplasm] -> ADP [cytoplasm] + Glycylproline [cytoplasm] + proton [cytoplasm] + hydrogenphosphate [cytoplasm]
   Genes: ERR1022305.contigs.RAST.CDS.2380 or ERR1022305.contigs.RAST.CDS.1236 or ERR1022305.contigs.RAST.CDS.2816 or ERR1022305.contigs.RAST.CDS.2378
   MetaNetX MNXR27780

64. Glycyl-L-tyrosine transport via ABC system
   ATP [cytoplasm] + Glycyl-L-tyrosine [extracellular] + Water [cytoplasm] -> ADP [cytoplasm] + Glycyl-L-tyrosine [cytoplasm] + proton [cytoplasm] + hydrogenphosphate [cytoplasm]
   Genes: ERR1022305.contigs.RAST.CDS.2380 or ERR1022305.contigs.RAST.CDS.2816 or ERR1022305.contigs.RAST.CDS.1236 or ERR1022305.contigs.RAST.CDS.2378
   MetaNetX MNXR29611

65. H2O Transport via Diffusion
   Water [extracellular] <-> Water [cytoplasm]
   MetaNetX MNXR98641

66. Heme transport via ABC system, EC 3.6.3.41
   ATP [cytoplasm] + Water [cytoplasm] + Protoheme [extracellular] -> ADP [cytoplasm] + proton [cytoplasm] + Protoheme [cytoplasm] + hydrogenphosphate [cytoplasm]
   MetaNetX MNXR76153

67. hexanesulfonate transport via ABC system
   ATP [cytoplasm] + Water [cytoplasm] + hexanesulfonate [extracellular] -> ADP [cytoplasm] + proton [cytoplasm] + hexanesulfonate [cytoplasm] + hydrogenphosphate [cytoplasm]
   Genes: ERR1022305.contigs.RAST.CDS.778 and unknown genes
   MetaNetX MNXR79916

68. Mercury (Hg+2) ABC transporter
   ATP [cytoplasm] + Water [cytoplasm] + Hg2+ [cytoplasm] -> ADP [cytoplasm] + proton [cytoplasm] + Hg2+ [extracellular] + hydrogenphosphate [cytoplasm]
   Genes: ERR1022305.contigs.RAST.CDS.1821 or ERR1022305.contigs.RAST.CDS.2013 or ERR1022305.contigs.RAST.CDS.301
   MetaNetX MNXR2956

69. L-histidine transport via ABC system, EC 3.6.3.21
   ATP [cytoplasm] + Water [cytoplasm] + L-histidine [extracellular] -> ADP [cytoplasm] + proton [cytoplasm] + L-histidine [cytoplasm] + hydrogenphosphate [cytoplasm]
   Genes: ERR1022305.contigs.RAST.CDS.552
   MetaNetX MNXR2971

70. L-isoleucine reversible transport via proton symport
   proton [extracellular] + L-isoleucine [extracellular] <-> proton [cytoplasm] + L-isoleucine [cytoplasm]
   Genes: ERR1022305.contigs.RAST.CDS.488 or ERR1022305.contigs.RAST.CDS.323 or ERR1022305.contigs.RAST.CDS.325 or ERR1022305.contigs.RAST.CDS.324
   MetaNetX MNXR3095

71. isethionate transport via ABC system
   ATP [cytoplasm] + Water [cytoplasm] + Isethionic acid [extracellular] -> ADP [cytoplasm] + proton [cytoplasm] + Isethionic acid [cytoplasm] + hydrogenphosphate [cytoplasm]
   Genes: unknown genes and ERR1022305.contigs.RAST.CDS.778
   MetaNetX MNXR3136

72. L-cysteate transport via ABC system
   L-cysteate(1-) [extracellular] + ATP [cytoplasm] + Water [cytoplasm] -> L-cysteate(1-) [cytoplasm] + ADP [cytoplasm] + proton [cytoplasm] + hydrogenphosphate [cytoplasm]
   Genes: ERR1022305.contigs.RAST.CDS.778 and unknown genes
   MetaNetX MNXR27800

73. L-leucine reversible transport via proton symport
   proton [extracellular] + L-leucine [extracellular] <-> proton [cytoplasm] + L-leucine [cytoplasm]
   Genes: ERR1022305.contigs.RAST.CDS.488 or ERR1022305.contigs.RAST.CDS.324 or ERR1022305.contigs.RAST.CDS.325 or ERR1022305.contigs.RAST.CDS.323
   MetaNetX MNXR3223

74. maltohexaose transport via ABC system
   ATP [cytoplasm] + Water [cytoplasm] + Maltohexaose [extracellular] -> ADP [cytoplasm] + proton [cytoplasm] + Maltohexaose [cytoplasm] + hydrogenphosphate [cytoplasm]
   Genes: ERR1022305.contigs.RAST.CDS.1221 or ERR1022305.contigs.RAST.CDS.1222 or ERR1022305.contigs.RAST.CDS.1605
   MetaNetX MNXR55687

75. Maltotriose transport via ABC system, EC 3.6.3
   ATP [cytoplasm] + Water [cytoplasm] + maltotriose [extracellular] -> ADP [cytoplasm] + proton [cytoplasm] + maltotriose [cytoplasm] + hydrogenphosphate [cytoplasm]
   Genes: ERR1022305.contigs.RAST.CDS.1221 and ERR1022305.contigs.RAST.CDS.1222 and unknown gene and ERR1022305.contigs.RAST.CDS.1605
   MetaNetX MNXR55689

76. maltose transport via ABC system, EC 3.6.3.19
   ATP [cytoplasm] + Water [cytoplasm] + Maltose [extracellular] -> ADP [cytoplasm] + proton [cytoplasm] + Maltose [cytoplasm] + hydrogenphosphate [cytoplasm]
   Genes: ERR1022305.contigs.RAST.CDS.1605 or (unknown gene and (ERR1022305.contigs.RAST.CDS.2141 or ERR1022305.contigs.RAST.CDS.2240) and (ERR1022305.contigs.RAST.CDS.2142 or ERR1022305.contigs.RAST.CDS.2239)) or ERR1022305.contigs.RAST.CDS.1605 or ERR1022305.contigs.RAST.CDS.1441 or (unknown gene and ERR1022305.contigs.RAST.CDS.1221 and ERR1022305.contigs.RAST.CDS.1222)
   MetaNetX MNXR3403

77. maltose transport via PEP:Pyr PTS
   Maltose [extracellular] + Phosphoenolpyruvate [cytoplasm] -> Maltose 6-phosphate [cytoplasm] + Pyruvate [cytoplasm]
   Genes: unknown genes and (ERR1022305.contigs.RAST.CDS.212 or ERR1022305.contigs.RAST.CDS.2925) and (ERR1022305.contigs.RAST.CDS.49 or ERR1022305.contigs.RAST.CDS.2169 or ERR1022305.contigs.RAST.CDS.2925 or ERR1022305.contigs.RAST.CDS.211)
   MetaNetX MNXR3404

78. D-mannose transport via PEP:Pyr PTS
   D-Mannose [extracellular] + Phosphoenolpyruvate [cytoplasm] -> D-Mannose 6-phosphate [cytoplasm] + Pyruvate [cytoplasm]
   Genes: (ERR1022305.contigs.RAST.CDS.211 or ERR1022305.contigs.RAST.CDS.2925 or ERR1022305.contigs.RAST.CDS.2169 or ERR1022305.contigs.RAST.CDS.49) and unknown genes and (ERR1022305.contigs.RAST.CDS.212 or ERR1022305.contigs.RAST.CDS.2925)
   MetaNetX MNXR3429

79. L-methionyl-L-alanine transport via ABC system
   ATP [cytoplasm] + Water [cytoplasm] + L-methionyl-L-alanine [extracellular] -> ADP [cytoplasm] + proton [cytoplasm] + L-methionyl-L-alanine [cytoplasm] + hydrogenphosphate [cytoplasm]
   Genes: ERR1022305.contigs.RAST.CDS.2380 or ERR1022305.contigs.RAST.CDS.2816 or ERR1022305.contigs.RAST.CDS.1236 or ERR1022305.contigs.RAST.CDS.2378
   MetaNetX MNXR79907

80. L-methionine reversible transport via proton symport
   proton [extracellular] + L-methionine [extracellular] <-> proton [cytoplasm] + L-methionine [cytoplasm]

81. magnesium transport via ABC system, EC 3.6.3.2
   ATP [cytoplasm] + Water [cytoplasm] + magnesium [extracellular] -> ADP [cytoplasm] + proton [cytoplasm] + magnesium [cytoplasm] + hydrogenphosphate [cytoplasm]
   MetaNetX MNXR3513

82. Menaquinone secretion (menaquinone 7)
   Menaquinone 7 [extracellular] -> Menaquinone 7 [cytoplasm]
   MetaNetX MNXR80882

83. mannitol transport via PEP:Pyr PTS
   D-Mannitol [extracellular] + Phosphoenolpyruvate [cytoplasm] -> D-Mannitol 1-phosphate [cytoplasm] + Pyruvate [cytoplasm]
   Genes: (ERR1022305.contigs.RAST.CDS.49 or ERR1022305.contigs.RAST.CDS.2169 or ERR1022305.contigs.RAST.CDS.2925 or ERR1022305.contigs.RAST.CDS.211) and unknown genes and (ERR1022305.contigs.RAST.CDS.212 or ERR1022305.contigs.RAST.CDS.2925) and unknown gene
   MetaNetX MNXR38088

84. manganese transport in via proton symport
   proton [extracellular] + Mn2+ [extracellular] -> proton [cytoplasm] + Mn2+ [cytoplasm]
   MetaNetX MNXR69476

85. MOPS transport via ABC system
   ATP [cytoplasm] + Water [cytoplasm] + 3-(n-Morpholino)Propanesulfonic Acid [extracellular] -> ADP [cytoplasm] + proton [cytoplasm] + 3-(n-Morpholino)Propanesulfonic Acid [cytoplasm] + hydrogenphosphate [cytoplasm]
   Genes: unknown genes and ERR1022305.contigs.RAST.CDS.778
   MetaNetX MNXR79918

86. methanesulfonate transport via ABC system (periplasm)
   ATP [cytoplasm] + Water [cytoplasm] + methanesulfonate [extracellular] -> ADP [cytoplasm] + proton [cytoplasm] + methanesulfonate [cytoplasm] + hydrogenphosphate [cytoplasm]
   Genes: ERR1022305.contigs.RAST.CDS.778 and unknown genes
   MetaNetX MNXR3635

87. Sodium Proton Antiporter (H:Na Is 1:1)
   proton [extracellular] + Sodium [cytoplasm] <-> proton [cytoplasm] + Sodium [extracellular]
   Genes: ERR1022305.contigs.RAST.CDS.2563 or ((ERR1022305.contigs.RAST.CDS.1619 or ERR1022305.contigs.RAST.CDS.1183) and ERR1022305.contigs.RAST.CDS.2563)
   MetaNetX MNXR101803

88. Transport of Ammonium ion, EC 3.2.1.18
   Ammonium [extracellular] <-> Ammonium [cytoplasm]
   MetaNetX MNXR82602

89. O2 transport in via diffusion
   O2 [extracellular] -> O2 [cytoplasm]

90. Lead (Pb+2) ABC transporter
   ATP [cytoplasm] + Water [cytoplasm] + Lead [cytoplasm] -> ADP [cytoplasm] + proton [cytoplasm] + Lead [extracellular] + hydrogenphosphate [cytoplasm]
   Genes: ERR1022305.contigs.RAST.CDS.2013 or ERR1022305.contigs.RAST.CDS.301 or ERR1022305.contigs.RAST.CDS.1821
   MetaNetX MNXR94339

91. L-phenylalanine reversible transport via proton symport
   proton [extracellular] + L-phenylalanine [extracellular] <-> proton [cytoplasm] + L-phenylalanine [cytoplasm]
   MetaNetX MNXR29122

92. phosphate transport via ABC system, EC 3.6.3.27
   ATP [cytoplasm] + Water [cytoplasm] + hydrogenphosphate [extracellular] -> ADP [cytoplasm] + proton [cytoplasm] + 2 hydrogenphosphate [cytoplasm]
   Genes: ERR1022305.contigs.RAST.CDS.975 and ERR1022305.contigs.RAST.CDS.976 and (ERR1022305.contigs.RAST.CDS.312 or ERR1022305.contigs.RAST.CDS.973 or ERR1022305.contigs.RAST.CDS.974) and ERR1022305.contigs.RAST.CDS.977
   MetaNetX MNXR4293

93. PIt7ir
   3 Sodium [extracellular] + hydrogenphosphate [extracellular] -> 3 Sodium [cytoplasm] + hydrogenphosphate [cytoplasm]
   Genes: ERR1022305.contigs.RAST.CDS.981 or ERR1022305.contigs.RAST.CDS.656

94. Pantothenate transport via ECF transporter
   ATP [cytoplasm] + Water [cytoplasm] + (R)-Pantothenate [extracellular] -> ADP [cytoplasm] + proton [cytoplasm] + hydrogenphosphate [cytoplasm] + (R)-Pantothenate [cytoplasm]

95. L-proline transport via ABC system
   ATP [cytoplasm] + Water [cytoplasm] + L-proline [extracellular] -> ADP [cytoplasm] + proton [cytoplasm] + hydrogenphosphate [cytoplasm] + L-proline [cytoplasm]
   Genes: ERR1022305.contigs.RAST.CDS.464
   MetaNetX MNXR4453

96. proline transporter
   Sodium [extracellular] + L-proline [extracellular] <-> Sodium [cytoplasm] + L-proline [cytoplasm]
   Genes: ERR1022305.contigs.RAST.CDS.1509
   MetaNetX MNXR4455

97. Putrescine-ABC transport, EC 3.6.3.31
   ATP [cytoplasm] + Water [cytoplasm] + Putrescine [extracellular] -> ADP [cytoplasm] + proton [cytoplasm] + hydrogenphosphate [cytoplasm] + Putrescine [cytoplasm]
   Genes: ERR1022305.contigs.RAST.CDS.2809 and ERR1022305.contigs.RAST.CDS.2808 and unknown genes and ERR1022305.contigs.RAST.CDS.2810 and unknown gene
   MetaNetX MNXR29076

98. riboflavin transport in via proton symport reversible
   proton [extracellular] + Riboflavin [extracellular] <-> proton [cytoplasm] + Riboflavin [cytoplasm]
   Genes: ERR1022305.contigs.RAST.CDS.1595
   MetaNetX MNXR4624

99. salicin transport via PEP:Pyr PTS
   Phosphoenolpyruvate [cytoplasm] + Salicin [extracellular] -> Pyruvate [cytoplasm] + Salicin 6-phosphate [cytoplasm]
   Genes: unknown gene and (ERR1022305.contigs.RAST.CDS.212 or ERR1022305.contigs.RAST.CDS.2925) and (ERR1022305.contigs.RAST.CDS.2925 or ERR1022305.contigs.RAST.CDS.211 or ERR1022305.contigs.RAST.CDS.2169 or ERR1022305.contigs.RAST.CDS.49) and unknown genes
   MetaNetX MNXR55898

100. D sorbitol transport via PEPPyr PTS
   Phosphoenolpyruvate [cytoplasm] + D-glucitol [extracellular] -> Pyruvate [cytoplasm] + D-Sorbitol 6-phosphate [cytoplasm]
   Genes: unknown gene and (ERR1022305.contigs.RAST.CDS.211 or ERR1022305.contigs.RAST.CDS.2925 or ERR1022305.contigs.RAST.CDS.2169 or ERR1022305.contigs.RAST.CDS.49) and unknown genes and (ERR1022305.contigs.RAST.CDS.212 or ERR1022305.contigs.RAST.CDS.2925)
   MetaNetX MNXR4785

101. Siroheme transport via ABC system
   ATP [cytoplasm] + Water [cytoplasm] + Siroheme [extracellular] -> ADP [cytoplasm] + proton [cytoplasm] + hydrogenphosphate [cytoplasm] + Siroheme [cytoplasm]

102. sulfate transport in via proton symport
   proton [extracellular] + sulfate [extracellular] <-> proton [cytoplasm] + sulfate [cytoplasm]
   MetaNetX MNXR4870

103. spermidine transport via ABC system, EC 3.6.3.31
   ATP [cytoplasm] + Water [cytoplasm] + Spermidine [extracellular] -> ADP [cytoplasm] + proton [cytoplasm] + hydrogenphosphate [cytoplasm] + Spermidine [cytoplasm]
   Genes: unknown gene and ERR1022305.contigs.RAST.CDS.2810 and unknown gene and ERR1022305.contigs.RAST.CDS.2809 and unknown gene and ERR1022305.contigs.RAST.CDS.2808 and unknown gene
   MetaNetX MNXR29075

104. succinate transport via proton symport
   proton [extracellular] + Succinate [extracellular] <-> proton [cytoplasm] + Succinate [cytoplasm]
   Genes: ERR1022305.contigs.RAST.CDS.2499 or ERR1022305.contigs.RAST.CDS.411
   MetaNetX MNXR4949

105. sucrose transport via PEP:Pyr PTS, EC 2.7.1.69
   Phosphoenolpyruvate [cytoplasm] + Sucrose [extracellular] -> Pyruvate [cytoplasm] + Sucrose 6-phosphate [cytoplasm]
   Genes: (ERR1022305.contigs.RAST.CDS.2925 or ERR1022305.contigs.RAST.CDS.212) and unknown genes and (ERR1022305.contigs.RAST.CDS.211 or ERR1022305.contigs.RAST.CDS.2925 or ERR1022305.contigs.RAST.CDS.2169 or ERR1022305.contigs.RAST.CDS.49)
   MetaNetX MNXR4963

106. sulfoacetate transport via ABC system
   ATP [cytoplasm] + Water [cytoplasm] + sulfoacetate [extracellular] -> ADP [cytoplasm] + proton [cytoplasm] + hydrogenphosphate [cytoplasm] + sulfoacetate [cytoplasm]
   Genes: ERR1022305.contigs.RAST.CDS.778 and unknown genes
   MetaNetX MNXR4964

107. taurine transport via ABC system, EC 3.6.3.36
   ATP [cytoplasm] + Water [cytoplasm] + Taurine [extracellular] -> ADP [cytoplasm] + proton [cytoplasm] + hydrogenphosphate [cytoplasm] + Taurine [cytoplasm]
   Genes: unknown genes and ERR1022305.contigs.RAST.CDS.778) or ERR1022305.contigs.RAST.CDS.776
   MetaNetX MNXR4988

108. Thiamine Transport in via Proton Antiport
   proton [cytoplasm] + Thiamin [extracellular] <-> proton [extracellular] + Thiamin [cytoplasm]
   Genes: ERR1022305.contigs.RAST.CDS.505 or ERR1022305.contigs.RAST.CDS.1777
   MetaNetX MNXR104829

109. L-threonine reversible transport via proton symport
   proton [extracellular] + L-threonine [extracellular] <-> proton [cytoplasm] + L-threonine [cytoplasm]
   MetaNetX MNXR5067

110. trehalose transport via PEP:Pyr PTS, EC 2.7.1.69
   Phosphoenolpyruvate [cytoplasm] + Trehalose [extracellular] -> Pyruvate [cytoplasm] + alpha,alpha-Trehalose 6-phosphate [cytoplasm]
   Genes: unknown gene and (ERR1022305.contigs.RAST.CDS.2925 or ERR1022305.contigs.RAST.CDS.212) and unknown gene and (ERR1022305.contigs.RAST.CDS.2925 or ERR1022305.contigs.RAST.CDS.211 or ERR1022305.contigs.RAST.CDS.2169 or ERR1022305.contigs.RAST.CDS.49)
   MetaNetX MNXR5126

111. L-tryptophan reversible transport via proton symport
   proton [extracellular] + L-tryptophan [extracellular] <-> proton [cytoplasm] + L-tryptophan [cytoplasm]
   MetaNetX MNXR5145

112. L-tyrosine reversible transport via proton symport
   proton [extracellular] + L-tyrosine [extracellular] <-> proton [cytoplasm] + L-tyrosine [cytoplasm]
   MetaNetX MNXR5180

113. uracil transport in via proton symport reversible
   proton [extracellular] + uracil [extracellular] <-> proton [cytoplasm] + uracil [cytoplasm]
   Genes: ERR1022305.contigs.RAST.CDS.505 or ERR1022305.contigs.RAST.CDS.1777 or ERR1022305.contigs.RAST.CDS.1947
   MetaNetX MNXR5294

114. L-valine reversible transport via proton symport
   proton [extracellular] + L-valine [extracellular] <-> proton [cytoplasm] + L-valine [cytoplasm]
   Genes: ERR1022305.contigs.RAST.CDS.488 or ERR1022305.contigs.RAST.CDS.323 or ERR1022305.contigs.RAST.CDS.325 or ERR1022305.contigs.RAST.CDS.324
   MetaNetX MNXR5323

115. zinc transport via ABC system, EC 3.6.3.5
   ATP [cytoplasm] + Water [cytoplasm] + Zinc [extracellular] -> ADP [cytoplasm] + proton [cytoplasm] + hydrogenphosphate [cytoplasm] + Zinc [cytoplasm]
   Genes: (ERR1022305.contigs.RAST.CDS.719 or ERR1022305.contigs.RAST.CDS.638) and (ERR1022305.contigs.RAST.CDS.721 or ERR1022305.contigs.RAST.CDS.637) and (ERR1022305.contigs.RAST.CDS.722 or ERR1022305.contigs.RAST.CDS.636)
   MetaNetX MNXR5385

116. Major Facilitator(MFS) TCDB:2.A.1.14.6
   Chloride [extracellular] <-> Chloride [cytoplasm]
   Genes: ERR1022305.contigs.RAST.CDS.349
   MetaNetX MNXR1218

117. Copper transport via ABC system, EC 3.6.3.4
   ATP [cytoplasm] + Cu2+ [extracellular] + Water [cytoplasm] -> ADP [cytoplasm] + Cu2+ [cytoplasm] + proton [cytoplasm] + hydrogenphosphate [cytoplasm]
   Genes: ERR1022305.contigs.RAST.CDS.1821 or ERR1022305.contigs.RAST.CDS.301 or ERR1022305.contigs.RAST.CDS.2013
   MetaNetX MNXR19990

118. Copper export via ATPase, EC 3.6.3, 3.6.3.4
   ATP [cytoplasm] + Cu2+ [cytoplasm] + Water [cytoplasm] -> ADP [cytoplasm] + Cu2+ [extracellular] + proton [cytoplasm] + hydrogenphosphate [cytoplasm]
   Genes: ERR1022305.contigs.RAST.CDS.2013 or ERR1022305.contigs.RAST.CDS.301 or ERR1022305.contigs.RAST.CDS.1821
   MetaNetX MNXR19990

119. H+/K+ Gastric/Non-Gastric P-ATPase And ABC ATPase, EC 3.6.3.10, 3.6.3.12
   ATP [cytoplasm] + Water [cytoplasm] + potassium [extracellular] -> ADP [cytoplasm] + proton [extracellular] + potassium [cytoplasm] + hydrogenphosphate [cytoplasm]
   Genes: ERR1022305.contigs.RAST.CDS.911 or ERR1022305.contigs.RAST.CDS.912 or ERR1022305.contigs.RAST.CDS.910
   MetaNetX MNXR100657

120. potassium transport via uniport reversible (facilitated diffusion)
   potassium [extracellular] <-> potassium [cytoplasm]
   MetaNetX MNXR3189

121. potassium proton antiporter irreversible
   proton [extracellular] + potassium [cytoplasm] -> proton [cytoplasm] + potassium [extracellular]
   Genes: ERR1022305.contigs.RAST.CDS.905 or ERR1022305.contigs.RAST.CDS.391 or ERR1022305.contigs.RAST.CDS.1972 or ERR1022305.contigs.RAST.CDS.2372 or ERR1022305.contigs.RAST.CDS.904 or ERR1022305.contigs.RAST.CDS.390 or ERR1022305.contigs.RAST.CDS.1973 or ERR1022305.contigs.RAST.CDS.2371

122. D-ribose transport out via ABC system
   ATP [cytoplasm] + Water [cytoplasm] + D-ribose [cytoplasm] -> ADP [cytoplasm] + proton [cytoplasm] + hydrogenphosphate [cytoplasm] + D-ribose [extracellular]
   Genes: unknown gene and (ERR1022305.contigs.RAST.CDS.251 or ERR1022305.contigs.RAST.CDS.701 or ERR1022305.contigs.RAST.CDS.614 or ERR1022305.contigs.RAST.CDS.2052 or ERR1022305.contigs.RAST.CDS.2000) and unknown gene and (ERR1022305.contigs.RAST.CDS.700 or ERR1022305.contigs.RAST.CDS.428 or ERR1022305.contigs.RAST.CDS.680 or ERR1022305.contigs.RAST.CDS.2001 or ERR1022305.contigs.RAST.CDS.615 or ERR1022305.contigs.RAST.CDS.2053 or ERR1022305.contigs.RAST.CDS.250 or ERR1022305.contigs.RAST.CDS.1199)
   MetaNetX MNXR69860

123. D-ribose transport via ABC system, EC 3.6.3.17
   ATP [cytoplasm] + Water [cytoplasm] + D-ribose [extracellular] -> ADP [cytoplasm] + proton [cytoplasm] + hydrogenphosphate [cytoplasm] + D-ribose [cytoplasm]
   Genes: (ERR1022305.contigs.RAST.CDS.615 or ERR1022305.contigs.RAST.CDS.250 or ERR1022305.contigs.RAST.CDS.2053 or ERR1022305.contigs.RAST.CDS.1199 or ERR1022305.contigs.RAST.CDS.428 or ERR1022305.contigs.RAST.CDS.680 or ERR1022305.contigs.RAST.CDS.700 or ERR1022305.contigs.RAST.CDS.2001) and unknown genes and (ERR1022305.contigs.RAST.CDS.251 or ERR1022305.contigs.RAST.CDS.701 or ERR1022305.contigs.RAST.CDS.614 or ERR1022305.contigs.RAST.CDS.2052 or ERR1022305.contigs.RAST.CDS.2000)
   MetaNetX MNXR69860

Subsystem: Transport, extracellular